miBC2022_Pumilibacter_muris_CLA_AA_M08-draft (thh32/MiMiC2): phosphatidylethanolamine biosynthesis I
Organism: an organism or community that the file does not name
16 reactions and 1 gene.

- H+ + ps_BS => CO2 + Phosphatidylethanolamine in the cytosol. Phsophatidyl-L-serine carboxy-lyase (EC 4.1.1.65), encoded by NODE_7_length_161188_cov_341.758775_157271_156468. KEGG R02055; MetaNetX MNXR107292.
- 2 H+ + phosphatidylserine didodecanoyl => CO2 + phosphatidylethanolamine didodecanoyl in the cytosol. Phosphatidylserine decarboxylase (n-C12:0) (EC 4.1.1.65), encoded by NODE_7_length_161188_cov_341.758775_157271_156468.
- 2 H+ + phosphatidylserine ditetradecanoyl => CO2 + phosphatidylethanolamine ditetradecanoyl in the cytosol. Phosphatidylserine decarboxylase (n-C14:0) (EC 4.1.1.65), encoded by NODE_7_length_161188_cov_341.758775_157271_156468.
- 2 H+ + phosphatidylserine ditetradec-7-enoyl => CO2 + phosphatidylethanolamine ditetradec-7-enoyl in the cytosol. Phosphatidylserine decarboxylase (n-C14:1) (EC 4.1.1.65), encoded by NODE_7_length_161188_cov_341.758775_157271_156468.
- 2 H+ + phosphatidylserine dihexadecanoyl => CO2 + phosphatidylethanolamine dihexadecanoyl in the cytosol. Phosphatidylserine decarboxylase (n-C16:0) (EC 4.1.1.65), encoded by NODE_7_length_161188_cov_341.758775_157271_156468.
- 2 H+ + phosphatidylserine dihexadec-9-enoyl => CO2 + phosphatidylethanolamine dihexadec-9enoyl in the cytosol. Phosphatidylserine decarboxylase (n-C16:1) (EC 4.1.1.65), encoded by NODE_7_length_161188_cov_341.758775_157271_156468.
- 2 H+ + phosphatidylserine dioctadecanoyl => CO2 + phosphatidylethanolamine dioctadecanoyl in the cytosol. Phosphatidylserine decarboxylase (n-C18:0) (EC 4.1.1.65), encoded by NODE_7_length_161188_cov_341.758775_157271_156468.
- 2 H+ + phosphatidylserine dioctadec-11-enoyl => CO2 + phosphatidylethanolamine dioctadec-11-enoyl in the cytosol. Phosphatidylserine decarboxylase (n-C18:1) (EC 4.1.1.65), encoded by NODE_7_length_161188_cov_341.758775_157271_156468.
- H+ + phosphatidylserine (Ecoli) => CO2 + Phosphatidylethanolamine (Ecoli) in the cytosol. Phosphatidylserine decarboxylase (Ecoli) (EC 4.1.1.65), encoded by NODE_7_length_161188_cov_341.758775_157271_156468.
- 2 H+ + Diisoheptadecanoylphosphatidylserine <=> CO2 + Diisoheptadecanoylphosphatidylethanolamine in the cytosol. isoheptadecanoyl-phosphatidylserine decarboxylase (EC 4.1.1.65), encoded by NODE_7_length_161188_cov_341.758775_157271_156468.
- 2 H+ + Dianteisoheptadecanoylphosphatidylserine <=> CO2 + Dianteisoheptadecanoylphosphatidylethanolamine in the cytosol. anteisoheptadecanoyl-phosphatidylserine decarboxylase (EC 4.1.1.65), encoded by NODE_7_length_161188_cov_341.758775_157271_156468.
- 2 H+ + Diisotetradecanoylphosphatidylserine <=> CO2 + Diisotetradecanoylphosphatidylethanolamine in the cytosol. isotetradecanoyl-phosphatidylserine decarboxylase (EC 4.1.1.65), encoded by NODE_7_length_161188_cov_341.758775_157271_156468.
- 2 H+ + Diisopentadecanoylphosphatidylserine <=> CO2 + Diisopentadecanoylphosphatidylethanolamine in the cytosol. isopentadecanoyl-phosphatidylserine decarboxylase (EC 4.1.1.65), encoded by NODE_7_length_161188_cov_341.758775_157271_156468.
- 2 H+ + Dianteisopentadecanoylphosphatidylserine <=> CO2 + Dianteisopentadecanoylphosphatidylethanolamine in the cytosol. anteisopentadecanoyl-phosphatidylserine decarboxylase (EC 4.1.1.65), encoded by NODE_7_length_161188_cov_341.758775_157271_156468.
- 2 H+ + Diisohexadecanoylphosphatidylserine <=> CO2 + Diisohexadecanoylphosphatidylethanolamine in the cytosol. isohexadecanoyl-phosphatidylserine decarboxylase (EC 4.1.1.65), encoded by NODE_7_length_161188_cov_341.758775_157271_156468.
- H+ + 2-O-(3’-hydroxy)phytanyl-3-O-phytanyl-sn-glycero-l-phosphoserine => CO2 + 2-O-(3’-hydroxy)phytanyl-3-O-phytanyl-sn-glycero-l-phosphoethanolamine in the cytosol. hydroxyarchaetidylserine decarboxylase (EC 4.1.1.65), encoded by NODE_7_length_161188_cov_341.758775_157271_156468.